One subsystem of EMBL GEMs Clostridium polysaccharolyticum DSM 1801, a genome-scale metabolic model of Clostridium polysaccharolyticum DSM 1801: 9 reactions and 1 gene.
The model file names no subsystems; reactions are grouped by the subsystem or pathway that their identifiers have in BiGG, VMH, KEGG or MetaCyc, so a group may be only a fragment of its pathway.

1. Benzoate CoA ligase, EC 6.2.1.25
   ATP + Coenzyme A + 4 H+ + Benzoate => AMP + Diphosphate + Benzoyl-CoA  (cytosol)
   Genes: WP_092478523.1

2. Benzoylsuccinyl-CoA thiolase
   Coenzyme A + 4 H+ + O-Succinylbenzoyl-CoA <=> Succinyl-CoA + Benzoyl-CoA  (cytosol)

3. Benzylsuccinate CoA-transferase, EC 2.8.3.15
   Succinyl-CoA + Benzylsuccinate <=> Succinate + Benzylsuccinyl-CoA  (cytosol)

4. Succinyl:4-hydroxybenzoate CoA transferase
   4-Hydroxybenzoate + Succinyl-CoA <=> Succinate + 4 hydroxybenoyl CoA  (cytosol)

5. 4-hydroxybenzoate--coenzyme A ligase, EC 6.2.1.27
   4-Hydroxybenzoate + ATP + Coenzyme A => AMP + Diphosphate + 4 hydroxybenoyl CoA  (cytosol)
   Genes: WP_092478523.1

6. Benzylsuccinyl-CoA dehydrogenase
   Flavin adenine dinucleotide reduced + E-Phenylitaconyl-CoA => Flavin adenine dinucleotide oxidized + Benzylsuccinyl-CoA  (cytosol)

7. Benzylsuccinate synthase, EC 4.1.99.11
   Fumarate + Toluene <=> Benzylsuccinate  (cytosol)

8. Phenylitaconyl-CoA hydratase, EC 4.2.1.-
   H2O + E-Phenylitaconyl-CoA <=> (Hydroxymethylphenyl)succinyl-CoA  (cytosol)

9. 2-[hydroxy(phenyl)methyl]-succinyl-CoA dehydrogenase
   Nicotinamide adenine dinucleotide + (Hydroxymethylphenyl)succinyl-CoA <=> H+ + Nicotinamide adenine dinucleotide - reduced + O-Succinylbenzoyl-CoA  (cytosol)

Subsystem: Aromatic Compound degradation